Starch and sucrose metabolism - Streptococcus pyogenes HSC5 (serotype M14)
KEGG pathway spyh00500
Organism: Streptococcus pyogenes HSC5 (serotype M14) (Prokaryotes > Bacteria > Bacilli > Streptococcus)
Derived from the reference map by orthology, which does not show that the pathway is active here.
Only part of this genome's gene assignments is listed here.
Class: Metabolism > Carbohydrate metabolism

[Reactions]
- Starch => D-Glucose 1-phosphate. Starch + Orthophosphate <=> Amylose + D-Glucose 1-phosphate (R02111, EC 2.4.1.1). Catalysed by glycogen phosphorylase: L897_05270; 4-alpha-glucanotransferase: L897_05275.
- D-Glucose => D-Glucose 6-phosphate. ATP + D-Glucose <=> ADP + D-Glucose 6-phosphate (R00299, EC 2.7.1.2). Catalysed by glucokinase: L897_06275.
- D-Glucose 6-phosphate <=> D-Fructose 6-phosphate (R00771, EC 5.3.1.9). Catalysed by glucose-6-phosphate isomerase: pgi (L897_01095).
- alpha,alpha'-Trehalose 6-phosphate => D-Glucose + D-Glucose 6-phosphate. H2O + alpha,alpha'-Trehalose 6-phosphate <=> D-Glucose + D-Glucose 6-phosphate (R00837, EC 3.2.1.93). Catalysed by trehalose-6-phosphate hydrolase: L897_08865.
- alpha,alpha-Trehalose => alpha,alpha'-Trehalose 6-phosphate. alpha,alpha-Trehalose + Protein N(pi)-phospho-L-histidine <=> alpha,alpha'-Trehalose 6-phosphate + Protein histidine (R02780, EC 2.7.1.201). Catalysed by trehalose PTS system EIIBC or EIIBCA component: L897_08870.
- 6-Phospho-beta-D-glucosyl-(1,4)-D-glucose => D-Glucose 6-phosphate + D-Glucose. 6-Phospho-beta-D-glucosyl-(1,4)-D-glucose + H2O <=> D-Glucose + D-Glucose 6-phosphate (R00839, EC 3.2.1.86). Catalysed by 6-phospho-beta-glucosidase: L897_02595.
- Maltose => Maltose 6'-phosphate. Protein N(pi)-phospho-L-histidine + Maltose <=> Protein histidine + Maltose 6'-phosphate (R04111, EC 2.7.1.208). Catalysed by maltose PTS system EIICB or EIICBA component: L897_08465.
- Maltose 6'-phosphate => Maltose. Maltose 6'-phosphate + H2O <=> Maltose + Orthophosphate (R10486, EC 3.1.3.90). Catalysed by maltose 6'-phosphate phosphatase: L897_08460.
- Maltose => D-Glucose + Amylose. Amylose + n D-Glucose <=> n Maltose (R05196, EC 2.4.1.25). Catalysed by 4-alpha-glucanotransferase: L897_05275.
- Sucrose => D-Glucose + D-Fructose. Sucrose + H2O <=> D-Fructose + D-Glucose (R00801, EC 3.2.1.26). Catalysed by beta-fructofuranosidase: L897_07415.
- D-Fructose => D-Fructose 6-phosphate. ATP + D-Fructose <=> ADP + D-Fructose 6-phosphate (R00760, EC 2.7.1.4). Catalysed by fructokinase: L897_07400.
- Sucrose => Sucrose 6-phosphate. Sucrose + Protein N(pi)-phospho-L-histidine <=> Sucrose 6-phosphate + Protein histidine (R00811, EC 2.7.1.211). Catalysed by sucrose PTS system EIIBCA or EIIBC component: L897_07410.
- Sucrose 6-phosphate => D-Fructose + D-Glucose 6-phosphate. Sucrose 6-phosphate + H2O <=> D-Fructose + D-Glucose 6-phosphate (R03921, EC 3.2.1.26). Catalysed by beta-fructofuranosidase: L897_07415.
